Thiamine metabolism in Lactobacillus jensenii IM1
Subsystem of Lactobacillus jensenii IM1 (Tjmoutinho/Lactobacillus), a genome-scale metabolic model of Lactobacillus jensenii IM1. It holds 5 reactions and 4 genes.
The model file names no subsystems; reactions are grouped by the subsystem or pathway that their identifiers have in BiGG, VMH, KEGG or MetaCyc, so a group may be only a fragment of its pathway.

reaction | equation | compartment | EC | gene rule | PMID
rxn00440_c: ATP:thiamine diphosphotransferase | ATP + Thiamin <-> AMP + TPP + H+ | cytosol | 2.7.6.2 | 1434656_._3_._peg_._335 | -
rxn00438_c: ATP:thiamin-phosphate phosphotransferase | ATP + H+ + Thiamine phosphate <-> ADP + TPP | cytosol | 2.7.4.16 | 1434656_._3_._peg_._462 | -
rxn01537_c: Thiamin hydrolase | H2O + Thiamin -> H+ + Toxopyrimidine + 4-Methyl-5--2-hydroxyethyl-thiazole | cytosol | 3.5.99.2 | 1434656_._3_._peg_._1176 | -
rxn02484_c: ATP:4-amino-5-hydroxymethyl-2-methylpyrimidine 5-phosphotransferase | ATP + Toxopyrimidine <-> ADP + H+ + 4-Amino-5-phosphomethyl-2-methylpyrimidine | cytosol | 2.7.1.49 | 1434656_._3_._peg_._839 | -
rxn03108_c: ATP:4-amino-2-methyl-5-phosphomethylpyrimidine phosphotransferase | ATP + H+ + 4-Amino-5-phosphomethyl-2-methylpyrimidine <-> ADP + 4-Amino-2-methyl-5-diphosphomethylpyrimidine | cytosol | 2.7.4.7 | 1434656_._3_._peg_._839 | -

Genes: 1434656_._3_._peg_._839, 1434656_._3_._peg_._335, 1434656_._3_._peg_._1176, 1434656_._3_._peg_._462